Sulfur cycle - Halopseudomonas pelagia
KEGG pathway hpeg01320
Organism: Halopseudomonas pelagia (Prokaryotes > Bacteria > other Gammaproteobacteria > Halopseudomonas)
Projected from a reference pathway through KEGG orthologs, so not all of it need apply to this organism.
Class: Pathway map

[Assimilatory sulfate reduction, sulfate => H2S (module M00176, partly present)]
Step 1: Sulfate => Adenylyl sulfate. ATP + Sulfate <=> Diphosphate + Adenylyl sulfate (R00529, EC 2.7.7.4). Catalysed by bifunctional enzyme CysN/CysC: cysN (EAO82_05750); sulfate adenylyltransferase subunit 2: cysD (EAO82_05745).
Step 2: Adenylyl sulfate => 3'-Phosphoadenylyl sulfate. ATP + Adenylyl sulfate <=> ADP + 3'-Phosphoadenylyl sulfate (R00509, EC 2.7.1.25). Catalysed by bifunctional enzyme CysN/CysC: cysN.
Step 3: 3'-Phosphoadenylyl sulfate => Sulfite. Thioredoxin + 3'-Phosphoadenylyl sulfate <=> Thioredoxin disulfide + Sulfite + Adenosine 3',5'-bisphosphate (R02021, EC 1.8.4.8). Catalysed by phosphoadenosine phosphosulfate reductase: EAO82_14705.
Step 4: Sulfite => Hydrogen sulfide. Hydrogen sulfide + 3 NADP+ + 3 H2O <=> Sulfite + 3 NADPH + 3 H+ (R00858, EC 1.8.1.2). Catalysed by sulfite reductase (NADPH) hemoprotein beta-component: EAO82_14230, EAO82_20380.

[Further reactions]
- Thiosulfate => Tetrathionate. 2 Thiosulfate + 2 Ferricytochrome c <=> Tetrathionate + 2 Ferrocytochrome c (R00029, EC 1.8.2.2). Catalysed by thiosulfate dehydrogenase: EAO82_07365.
- Hydrogen sulfide => L-Cysteine. O-Acetyl-L-serine + Hydrogen sulfide <=> L-Cysteine + Acetate (R00897, EC 2.5.1.47). Catalysed by cysteine synthase: cysK (EAO82_11745).

[Modules complete in this genome]
- Cysteine biosynthesis, serine => cysteine (M00021)
